One subsystem of AGORA2 Staphylococcus aureus M0104, a genome-scale metabolic model of Staphylococcus aureus M0104, version 2.01: 160 reactions and 22 genes (part 1 of 2).

- 14-methyl-hexa-decanoyl-ACP + CoA <=> acyl carrier protein + fa12coa,Anteiso-C17:0 CoA Anteisoheptadecanoyl-CoA in the cytosol. 14-methyl-hexa-decanoyl-ACP[acyl-carrier-protein] transferase (EC 2.3.1.180), encoded by B952_RS13445.
- 2-methylbutanoyl-CoA(4-) + acyl carrier protein <=> 2-methylbutanoyl-ACP,2-methylbutyryl-ACP + CoA in the cytosol. 2-methylbutanoyl-CoA[acyl-carrier-protein] transferase (EC 2.3.1.180), encoded by B952_RS13445.
- 12-methyl-tetra-decanoyl-ACP + CoA <=> acyl carrier protein + fa4coa,Anteiso-C15:0 CoA Anteisopentadecanoyl-CoA in the cytosol. 12-methyl-tetra-decanoyl-ACP[acyl-carrier-protein] transferase (EC 2.3.1.180), encoded by B952_RS13445.
- acyl carrier protein + isobutyryl-CoA(4-) <=> 2-methylpropionyl-ACP,isobutyryl-ACP + CoA in the cytosol. 2-methylpropionyl-CoA[acyl-carrier-protein] transferase (EC 2.3.1.180), encoded by B952_RS13445.
- 14-methyl-pentadecanoyl-ACP + CoA <=> acyl carrier protein + fa6coa,Iso-C16:0 CoA Isohexadecanoyl-CoA in the cytosol. 14-methyl-pentadecanoyl-ACP[acyl-carrier-protein] transferase (EC 2.3.1.180), encoded by B952_RS13445.
- 15-methyl-hexa-decanoyl-ACP + CoA <=> acyl carrier protein + fa11coa, Iso-C17:0 CoA Isoheptadecanoyl-CoA in the cytosol. 15-methyl-hexa-decanoyl-ACP[acyl-carrier-protein] transferase (EC 2.3.1.180), encoded by B952_RS13445.
- 13-methyl-tetra-decanoyl-ACP + CoA <=> acyl carrier protein + fa3coa,Iso-C15:0 CoA Isopentadecanoyl-CoA in the cytosol. 13-methyl-tetra-decanoyl-ACP[acyl-carrier-protein] transferase (EC 2.3.1.180), encoded by B952_RS13445.
- 12-methyl-tridecanoyl-ACP + CoA <=> acyl carrier protein + fa1coa,Iso-C14:0 CoA Isotetradecanoyl-CoA in the cytosol. 12-methyl-tridecanoyl-ACP[acyl-carrier-protein] transferase (EC 2.3.1.180), encoded by B952_RS13445.
- acyl carrier protein + Isovaleryl-CoA <=> 3-methylbutanoyl-ACP,isovaleryl-ACP + CoA in the cytosol. 3-methylbutanoyl-CoA[acyl-carrier-protein] transferase (EC 2.3.1.180), encoded by B952_RS13445.
- CoA + Palmitoyl-ACP (n-C16:0ACP) <=> acyl carrier protein + Palmitoyl-CoA (n-C16:0CoA) in the cytosol. hexadecanoyl-ACP[acyl-carrier-protein] transferase (EC 2.3.1.180), encoded by B952_RS13445.
- CoA + Octadecanoyl-ACP (n-C18:0ACP) <=> acyl carrier protein + Stearoyl-CoA (n-C18:0CoA) in the cytosol. stearyl-ACP[acyl-carrier-protein] transferase (EC 2.3.1.180), encoded by B952_RS13445.
- CoA + Myristoyl-ACP (n-C14:0ACP) <=> acyl carrier protein + Tetradecanoyl-CoA (n-C14:0CoA) in the cytosol. tetradecanoyl-ACP[acyl-carrier-protein] transferase (EC 2.3.1.180), encoded by B952_RS13445.
- 1-tetradecanoyl-sn-glycerol 3-phosphate + Tetradecanoyl-CoA (n-C14:0CoA) => CoA + 1,2-ditetradecanoyl-sn-glycerol 3-phosphate in the cytosol. myristoyl-1-acylglycerol-3-phosphate O-acyltransferase (EC 2.3.1.51), encoded by B952_RS16360.
- CTP + H+ + 1,2-ditetradecanoyl-sn-glycerol 3-phosphate => CDP-1,2-ditetradecanoylglycerol + Diphosphate in the cytosol. CDP-diacylglycerol synthetase (n-C14:0) (EC 2.7.7.41), encoded by B952_RS13825.
- CDP-1,2-ditetradecanoylglycerol + Glycerol 3-phosphate => CMP + H+ + Phosphatidylglycerophosphate (ditetradecanoyl, n-C14:0) in the cytosol. Phosphatidylglycerol synthase (n-C14:0) (EC 2.7.8.5), encoded by B952_RS13935.
- 1-octadecanoyl-sn-glycerol 3-phosphate + Stearoyl-CoA (n-C18:0CoA) => CoA + 1,2-dioctadecanoyl-sn-glycerol 3-phosphate in the cytosol. stearoyl-1-acylglycerol-3-phosphate O-acyltransferase (EC 2.3.1.51), encoded by B952_RS16360.
- CTP + H+ + 1,2-dioctadecanoyl-sn-glycerol 3-phosphate => CDP-1,2-dioctadecanoylglycerol + Diphosphate in the cytosol. CDP-diacylglycerol synthetase (n-C18:0) (EC 2.7.7.41), encoded by B952_RS13825.
- CDP-1,2-dioctadecanoylglycerol + Glycerol 3-phosphate => CMP + H+ + Phosphatidylglycerophosphate (dioctadecanoyl, n-C18:0) in the cytosol. Phosphatidylglycerol synthase (n-C18:0) (EC 2.7.8.5), encoded by B952_RS13935.
- H2O + Phosphatidylglycerophosphate (dioctadecanoyl, n-C18:0) => Phosphatidylglycerol (dioctadecanoyl, n-C18:0) + phosphate in the cytosol. phosphatidylglycerol phosphate phosphatase (n-C18:0) (EC 3.1.3.27), no gene assigned.
- 2 Phosphatidylglycerol (dioctadecanoyl, n-C18:0) <=> cardiolipin (tetraoctadecanoyl, n-C18:0) + Glycerol in the cytosol. stearoyl-cardiolipin synthase (EC 2.7.8.-), encoded by B952_RS04535 or B952_RS14115.
- 2 Phosphatidylglycerol (ditetradecanoyl, n-C14:0) <=> cardiolipin (tetratetradecanoyl, n-C14:0) + Glycerol in the cytosol. myristoyl-cardiolipin synthase (EC 2.7.8.-), encoded by B952_RS04535 or B952_RS14115.
- 2 Phosphatidylglycerol (dihexadecanoyl, n-C16:0) <=> cardiolipin (tetrahexadecanoyl, n-C16:0) + Glycerol in the cytosol. palmitoyl-cardiolipin synthase (EC 2.7.8.-), encoded by B952_RS14115 or B952_RS04535.
- 2 Phosphatidylglycerol (12-methyl-tetradecanoyl, anteiso-C15) <=> cardiolipin (12-methyl-tetradecanoyl, anteiso-C15) + Glycerol in the cytosol. anteisopentadecanoyl-cardiolipin synthase (EC 2.7.8.-), encoded by B952_RS04535 or B952_RS14115.
- 2 Phosphatidylglycerol (14-methyl-hexadecanoyl, anteiso-C17) <=> cardiolipin (14-methyl-hexadecanoyl, anteiso-C17) + Glycerol in the cytosol. anteisoheptadecanoyl-cardiolipin synthase (EC 2.7.8.-), encoded by B952_RS14115 or B952_RS04535.
- 2 Phosphatidylglycerol (12-methyltridecanoyl, iso-C14) <=> cardiolipin (12-methyl-tridecanoyl, iso-C14) + Glycerol in the cytosol. isotetradecanoyl-cardiolipin synthase (EC 2.7.8.-), encoded by B952_RS14115 or B952_RS04535.
- 2 Phosphatidylglycerol (13-methyltetradecanoyl, iso-C15) <=> cardiolipin (13-methyl-tetradecanoyl, iso-C15) + Glycerol in the cytosol. isopentadecanoyl-cardiolipin synthase (EC 2.7.8.-), encoded by B952_RS04535 or B952_RS14115.
- 2 Phosphatidylglycerol (14-methylpentadecanoyl, iso-C16) <=> cardiolipin (14-methyl-pentadecanoyl, iso-C16) + Glycerol in the cytosol. isohexadecanoyl-cardiolipin synthase (EC 2.7.8.-), encoded by B952_RS04535 or B952_RS14115.
- 2 Phosphatidylglycerol (15-methyl-hexadecanoyl, iso-C17) <=> cardiolipin (15-methyl-hexadecanoyl, iso-C17) + Glycerol in the cytosol. isoheptadecanoyl-cardiolipin synthase (EC 2.7.8.-), encoded by B952_RS04535 or B952_RS14115.
- ATP + Glycerol => ADP + Glycerol 3-phosphate + H+ in the cytosol. Glycerol Kinase (EC 2.7.1.30), encoded by B952_RS14015.
- Dodecanoyl-ACP (n-C12:0ACP) + Glycerol 3-phosphate => 1-acyl-sn-glycerol 3-phosphate(2-) + acyl carrier protein in the cytosol. glycerol-3-phosphate acyltransferase (C12:0) (EC 2.3.1.15), encoded by B952_RS14285 and B952_RS13440.
- 1-acyl-sn-glycerol 3-phosphate(2-) + Dodecanoyl-ACP (n-C12:0ACP) => acyl carrier protein + 1,2-didodecanoyl-sn-glycerol 3-phosphate in the cytosol. 1-tetradecanoyl-sn-glycerol 3-phosphate O-acyltransferase (n-C12:0) (EC 2.3.1.51), encoded by B952_RS16360.
- CTP + H+ + 1,2-didodecanoyl-sn-glycerol 3-phosphate => CDP-1,2-didodecanoylglycerol + Diphosphate in the cytosol. CDP-diacylglycerol synthetase (n-C12:0) (EC 2.7.7.41), encoded by B952_RS13825.
- CDP-1,2-didodecanoylglycerol + Glycerol 3-phosphate => CMP + H+ + Phosphatidylglycerophosphate (didodecanoyl, n-C12:0) in the cytosol. Phosphatidylglycerol synthase (n-C12:0) (EC 2.7.8.5), encoded by B952_RS13935.
- 1-acyl-sn-glycerol 3-phosphate(2-) + H2O => laurate + Glycerol 3-phosphate + H+ in the cytosol. Lysophospholipase L1 (2-acylglycerophosphotidate, n-C12:0) (EC 3.1.1.5), encoded by B952_RS16540 or B952_RS14025.
- Glycerol 3-phosphate + Myristoyl-ACP (n-C14:0ACP) => 1-tetradecanoyl-sn-glycerol 3-phosphate + acyl carrier protein in the cytosol. glycerol-3-phosphate acyltransferase (C14:0) (EC 2.3.1.15), encoded by B952_RS14285 and B952_RS13440.
- 1-tetradecanoyl-sn-glycerol 3-phosphate + Myristoyl-ACP (n-C14:0ACP) => acyl carrier protein + 1,2-ditetradecanoyl-sn-glycerol 3-phosphate in the cytosol. 1-tetradecanoyl-sn-glycerol 3-phosphate O-acyltransferase (n-C14:0) (EC 2.3.1.51), encoded by B952_RS16360.
- 1-tetradecanoyl-sn-glycerol 3-phosphate + H2O => Glycerol 3-phosphate + H+ + tetradecanoate (n-C14:0) in the cytosol. Lysophospholipase L1 (2-acylglycerophosphotidate, n-C14:0) (EC 3.1.1.5), encoded by B952_RS16540 or B952_RS14025.
- Glycerol 3-phosphate + cis-tetradec-7-enoyl-[acyl-carrier protein] (n-C14:1) => 1-tetradec-7-enoyl-sn-glycerol 3-phosphate + acyl carrier protein in the cytosol. glycerol-3-phosphate acyltransferase (C14:1) (EC 2.3.1.15), encoded by B952_RS14285 and B952_RS13440.
- 1-tetradec-7-enoyl-sn-glycerol 3-phosphate + cis-tetradec-7-enoyl-[acyl-carrier protein] (n-C14:1) => acyl carrier protein + 1,2-ditetradec-7-enoyl-sn-glycerol 3-phosphate in the cytosol. 1-tetradec-7-enoyl-sn-glycerol 3-phosphate O-acyltransferase (n-C14:1) (EC 2.3.1.51), encoded by B952_RS16360.
- CTP + H+ + 1,2-ditetradec-7-enoyl-sn-glycerol 3-phosphate => CDP-1,2-ditetradec-7-enoylglycerol + Diphosphate in the cytosol. CDP-diacylglycerol synthetase (n-C14:1) (EC 2.7.7.41), encoded by B952_RS13825.
- CDP-1,2-ditetradec-7-enoylglycerol + Glycerol 3-phosphate => CMP + H+ + Phosphatidylglycerophosphate (ditetradec-7-enoyl, n-C14:1) in the cytosol. Phosphatidylglycerol synthase (n-C14:1) (EC 2.7.8.5), encoded by B952_RS13935.
- 1-tetradec-7-enoyl-sn-glycerol 3-phosphate + H2O => Glycerol 3-phosphate + H+ + tetradecenoate (n-C14:1) in the cytosol. Lysophospholipase L1 (2-acylglycerophosphotidate, n-C14:1) (EC 3.1.1.5), encoded by B952_RS16540 or B952_RS14025.
- Glycerol 3-phosphate + Palmitoyl-ACP (n-C16:0ACP) => 1-hexadecanoyl-sn-glycerol 3-phosphate + acyl carrier protein in the cytosol. glycerol-3-phosphate acyltransferase (C16:0) (EC 2.3.1.15), encoded by B952_RS14285 and B952_RS13440.
- 1-hexadecanoyl-sn-glycerol 3-phosphate + Palmitoyl-CoA (n-C16:0CoA) => CoA + 1,2-dihexadecanoyl-sn-glycerol 3-phosphate in the cytosol. palmitoyl-1-acylglycerol-3-phosphate O-acyltransferase (EC 2.3.1.51), encoded by B952_RS16360.
- CTP + H+ + 1,2-dihexadecanoyl-sn-glycerol 3-phosphate => CDP-1,2-dihexadecanoylglycerol + Diphosphate in the cytosol. CDP-diacylglycerol synthetase (n-C16:0) (EC 2.7.7.41), encoded by B952_RS13825.
- CDP-1,2-dihexadecanoylglycerol + Glycerol 3-phosphate => CMP + H+ + Phosphatidylglycerophosphate (dihexadecanoyl, n-C16:0) in the cytosol. Phosphatidylglycerol synthase (n-C16:0) (EC 2.7.8.5), encoded by B952_RS13935.
- 1-hexadecanoyl-sn-glycerol 3-phosphate + Palmitoyl-ACP (n-C16:0ACP) => acyl carrier protein + 1,2-dihexadecanoyl-sn-glycerol 3-phosphate in the cytosol. 1-hexadecanoyl-sn-glycerol 3-phosphate O-acyltransferase (n-C16:0) (EC 2.3.1.51), encoded by B952_RS16360.
- 1-hexadecanoyl-sn-glycerol 3-phosphate + H2O => Glycerol 3-phosphate + H+ + Hexadecanoate (n-C16:0) in the cytosol. Lysophospholipase L1 (2-acylglycerophosphotidate, n-C16:0) (EC 3.1.1.5), encoded by B952_RS16540 or B952_RS14025.
- Glycerol 3-phosphate + cis-hexadec-9-enoyl-[acyl-carrier protein] (n-C16:1) => 1-hexadec-9-enoyl-sn-glycerol 3-phosphate + acyl carrier protein in the cytosol. glycerol-3-phosphate acyltransferase (C16:1) (EC 2.3.1.15), encoded by B952_RS14285 and B952_RS13440.
- 1-hexadec-9-enoyl-sn-glycerol 3-phosphate + cis-hexadec-9-enoyl-[acyl-carrier protein] (n-C16:1) => acyl carrier protein + 1,2-dihexadec-9-enoyl-sn-glycerol 3-phosphate in the cytosol. 1-hexadec-7-enoyl-sn-glycerol 3-phosphate O-acyltransferase (n-C16:1) (EC 2.3.1.51), encoded by B952_RS16360.
- CTP + H+ + 1,2-dihexadec-9-enoyl-sn-glycerol 3-phosphate => CDP-1,2-dihexadec-9-enoylglycerol + Diphosphate in the cytosol. CDP-diacylglycerol synthetase (n-C16:1) (EC 2.7.7.41), encoded by B952_RS13825.
- CDP-1,2-dihexadec-9-enoylglycerol + Glycerol 3-phosphate => CMP + H+ + Phosphatidylglycerophosphate (dihexadec-9-enoyl, n-C16:1) in the cytosol. Phosphatidylglycerol synthase (n-C16:1) (EC 2.7.8.5), encoded by B952_RS13935.
- 1-hexadec-9-enoyl-sn-glycerol 3-phosphate + H2O => Glycerol 3-phosphate + H+ + Hexadecenoate (n-C16:1) in the cytosol. Lysophospholipase L1 (2-acylglycerophosphotidate, n-C16:1) (EC 3.1.1.5), encoded by B952_RS14025 or B952_RS16540.
- Glycerol 3-phosphate + Octadecanoyl-ACP (n-C18:0ACP) => 1-octadecanoyl-sn-glycerol 3-phosphate + acyl carrier protein in the cytosol. glycerol-3-phosphate acyltransferase (C18:0) (EC 2.3.1.15), encoded by B952_RS13440 and B952_RS14285.
- 1-octadecanoyl-sn-glycerol 3-phosphate + Octadecanoyl-ACP (n-C18:0ACP) => acyl carrier protein + 1,2-dioctadecanoyl-sn-glycerol 3-phosphate in the cytosol. 1-octadecanoyl-sn-glycerol 3-phosphate O-acyltransferase (n-C18:0) (EC 2.3.1.51), encoded by B952_RS16360.
- H2O + 1,2-dioctadecanoyl-sn-glycerol 3-phosphate => 1,2-Diacyl-sn-glycerol (dioctadecanoyl, n-C18:0) + phosphate in the cytosol. Phosphatidate phosphatase (n-C18:0) (EC 3.1.3.4), no gene assigned.
- 1,2-Diacyl-sn-glycerol (dioctadecanoyl, n-C18:0) + ATP => ADP + H+ + 1,2-dioctadecanoyl-sn-glycerol 3-phosphate in the cytosol. diacylglycerol kinase (n-C18:0) (EC 2.7.1.107), encoded by B952_RS15630.
- 1-octadecanoyl-sn-glycerol 3-phosphate + H2O => Glycerol 3-phosphate + H+ + octadecanoate (n-C18:0) in the cytosol. Lysophospholipase L1 (2-acylglycerophosphotidate, n-C18:0) (EC 3.1.1.5), encoded by B952_RS16540 or B952_RS14025.
- Glycerol 3-phosphate + cis-octadec-11-enoyl-[acyl-carrier protein] (n-C18:1) => 1-octadec-11-enoyl-sn-glycerol 3-phosphate + acyl carrier protein in the cytosol. glycerol-3-phosphate acyltransferase (C18:1) (EC 2.3.1.15), encoded by B952_RS14285 and B952_RS13440.
- 1-octadec-11-enoyl-sn-glycerol 3-phosphate + cis-octadec-11-enoyl-[acyl-carrier protein] (n-C18:1) => acyl carrier protein + 1,2-dioctadec-11-enoyl-sn-glycerol 3-phosphate in the cytosol. 1-octadec-7-enoyl-sn-glycerol 3-phosphate O-acyltransferase (n-C18:1) (EC 2.3.1.51), encoded by B952_RS16360.
- CTP + H+ + 1,2-dioctadec-11-enoyl-sn-glycerol 3-phosphate => CDP-1,2-dioctadec-11-enoylglycerol + Diphosphate in the cytosol. CDP-diacylglycerol synthetase (n-C18:1) (EC 2.7.7.41), encoded by B952_RS13825.
- CDP-1,2-dioctadec-11-enoylglycerol + Glycerol 3-phosphate => CMP + H+ + Phosphatidylglycerophosphate (dioctadec-11-enoyl, n-C18:1) in the cytosol. Phosphatidylglycerol synthase (n-C18:1) (EC 2.7.8.5), encoded by B952_RS13935.
- 1-octadec-11-enoyl-sn-glycerol 3-phosphate + H2O => Glycerol 3-phosphate + H+ + octadecenoate (n-C18:1) in the cytosol. Lysophospholipase L1 (2-acylglycerophosphotidate, n-C18:1) (EC 3.1.1.5), encoded by B952_RS14025 or B952_RS16540.
- fa4coa,Anteiso-C15:0 CoA Anteisopentadecanoyl-CoA + Glycerol 3-phosphate + H+ => 1-anteisopentadecanoyl-sn-glycerol 3-phosphate (12-methyl-tetradecanoyl, anteiso-C15) + CoA in the cytosol. anteisopentadecanoyl-glycerol-3-phosphate O-acyltransferase (EC 2.3.1.15), encoded by B952_RS14285 and B952_RS13440.
- 1-anteisopentadecanoyl-sn-glycerol 3-phosphate (12-methyl-tetradecanoyl, anteiso-C15) + fa4coa,Anteiso-C15:0 CoA Anteisopentadecanoyl-CoA => CoA + H+ + 1,2-dianteisopentadecanoyl-sn-glycerol 3-phosphate (12-methyl-tetradecanoyl, anteiso-C15) in the cytosol. anteisopentadecanoyl-1-acylglycerol-3-phosphate O-acyltransferase (EC 2.3.1.51), encoded by B952_RS16360.
- CTP + H+ + 1,2-dianteisopentadecanoyl-sn-glycerol 3-phosphate (12-methyl-tetradecanoyl, anteiso-C15) => CDP-1,2-dianteisopentadecanoylglycerol (12-methyl-tetradecanoyl, anteiso-C15) + Diphosphate in the cytosol. anteisopentadecanoyl-phosphatidate cytidylyltransferase (EC 2.7.7.41), encoded by B952_RS13825.
- CDP-1,2-dianteisopentadecanoylglycerol (12-methyl-tetradecanoyl, anteiso-C15) + Glycerol 3-phosphate => CMP + H+ + Phosphatidylglycerophosphate (12-methyl-tetradecanoyl, anteiso-C15) in the cytosol. anteisopentadecanoyl-CDPdiacylglycerolsn-glycerol-3-phosphate 3-phosphatidyltransferase (EC 2.7.8.5), encoded by B952_RS13935.
- fa12coa,Anteiso-C17:0 CoA Anteisoheptadecanoyl-CoA + Glycerol 3-phosphate => 1-anteisoheptadecanoyl-sn-glycerol 3-phosphate (14-methyl-hexadecanoyl, anteiso-C17) + CoA in the cytosol. anteisoheptadecanoyl-glycerol-3-phosphate O-acyltransferase (EC 2.3.1.15), encoded by B952_RS13440 and B952_RS14285.
- 1-anteisoheptadecanoyl-sn-glycerol 3-phosphate (14-methyl-hexadecanoyl, anteiso-C17) + fa12coa,Anteiso-C17:0 CoA Anteisoheptadecanoyl-CoA => CoA + 1,2-dianteisoheptadecanoyl-sn-glycerol 3-phosphate (14-methyl-hexadecanoyl, anteiso-C17) in the cytosol. anteisoheptadecanoyl-1-acylglycerol-3-phosphate O-acyltransferase (EC 2.3.1.51), encoded by B952_RS16360.
- CTP + H+ + 1,2-dianteisoheptadecanoyl-sn-glycerol 3-phosphate (14-methyl-hexadecanoyl, anteiso-C17) => CDP-1,2-dianteisoheptadecanoylglycerol (14-methyl-hexadecanoyl, anteiso-C17) + Diphosphate in the cytosol. anteisoheptadecanoyl-phosphatidate cytidylyltransferase (EC 2.7.7.41), encoded by B952_RS13825.
- CDP-1,2-dianteisoheptadecanoylglycerol (14-methyl-hexadecanoyl, anteiso-C17) + Glycerol 3-phosphate => CMP + H+ + Phosphatidylglycerophosphate (14-methyl-hexadecanoyl, anteiso-C17) in the cytosol. anteisoheptadecanoyl-CDPdiacylglycerolsn-glycerol-3-phosphate 3-phosphatidyltransferase (EC 2.7.8.5), encoded by B952_RS13935.
- H2O + Phosphatidylglycerophosphate (14-methyl-hexadecanoyl, anteiso-C17) => Phosphatidylglycerol (14-methyl-hexadecanoyl, anteiso-C17) + phosphate in the cytosol. anteisoheptadecanoyl-Phosphatidylglycerophosphate phosphohydrolase (EC 3.1.3.27), no gene assigned.
- CDP-1,2-dianteisoheptadecanoylglycerol (14-methyl-hexadecanoyl, anteiso-C17) + L-serine => CMP + H+ + Phosphatidylserine (14-methyl-hexadecanoyl, anteiso-C17) in the cytosol. anteisoheptadecanoyl-CDPdiacylglycerol-serine O-phosphatidyltransferase (EC 2.7.8.8), no gene assigned.
- H+ + Phosphatidylserine (14-methyl-hexadecanoyl, anteiso-C17) => CO2 + Phosphatidylethanolamine (14-methyl-hexadecanoyl, anteiso-C17) in the cytosol. anteisoheptadecanoyl-phosphatidylserine decarboxylase (EC 4.1.1.65), no gene assigned.
- H2O + 1,2-dianteisoheptadecanoyl-sn-glycerol 3-phosphate (14-methyl-hexadecanoyl, anteiso-C17) => 1,2-Dianteisoheptadecanoyl-sn-glycerol + phosphate in the cytosol. anteisoheptadecanoyl-phosphatidic acid phosphatase (EC 3.1.3.4), no gene assigned.
- 1,2-Dianteisoheptadecanoyl-sn-glycerol + UDPglucose <=> H+ + Monoglucosyl-1,2 dianteisoheptadecanoylglycerol + UDP in the cytosol. anteisoheptadecanoyl-UDP-glucosyltransferase (monoglucosyl), encoded by B952_RS12435.
- Monoglucosyl-1,2 dianteisoheptadecanoylglycerol + UDPglucose <=> Diglucosyl-1,2 dianteisoheptadecanoylglycerol + H+ + UDP in the cytosol. anteisoheptadecanoyl-UDP-glucosyltransferase (diglucosyl), encoded by B952_RS12435.
- 1,2-Dianteisoheptadecanoyl-sn-glycerol + ATP => ADP + H+ + 1,2-dianteisoheptadecanoyl-sn-glycerol 3-phosphate (14-methyl-hexadecanoyl, anteiso-C17) in the cytosol. anteisoheptadecanoyl-Diacylglycerol kinase (EC 2.7.1.107), encoded by B952_RS15630.
- Glycerol 3-phosphate + H+ + fa1coa,Iso-C14:0 CoA Isotetradecanoyl-CoA => 1-isotetradecanoyl-sn-glycerol 3-phosphate (12-methyl-tridecanoyl, iso-C14) + CoA in the cytosol. isotetradecanoyl-glycerol-3-phosphate O-acyltransferase (EC 2.3.1.15), encoded by B952_RS13440 and B952_RS14285.
- 1-isotetradecanoyl-sn-glycerol 3-phosphate (12-methyl-tridecanoyl, iso-C14) + fa1coa,Iso-C14:0 CoA Isotetradecanoyl-CoA => CoA + H+ + 1,2-diisotetradecanoyl-sn-glycerol 3-phosphate (12-methyl-tridecanoyl, iso-C14) in the cytosol. isotetradecanoyl-1-acylglycerol-3-phosphate O-acyltransferase (EC 2.3.1.51), encoded by B952_RS16360.
- CTP + H+ + 1,2-diisotetradecanoyl-sn-glycerol 3-phosphate (12-methyl-tridecanoyl, iso-C14) => CDP-1,2-diisotetradecanoylglycerol (12-methyl-tridecanoyl, iso-C14) + Diphosphate in the cytosol. isotetradecanoyl-phosphatidate cytidylyltransferase (EC 2.7.7.41), encoded by B952_RS13825.

Subsystem: Glycerophospholipid metabolism